Glycine, serine and threonine metabolism in an organism or community that the file does not name (part 6 of 6)
Subsystem of irreversible_cochliobolus_maize_leaf_community (niazchebuet/mazie_CH), a genome-scale metabolic model of an organism or community that the file does not name. It holds 147 reactions and 158 genes.
The model file names no subsystems; reactions are grouped by the subsystem or pathway that their identifiers have in BiGG, VMH, KEGG or MetaCyc, so a group may be only a fragment of its pathway.

reaction | equation | compartment | EC | gene rule | PMID
(fwd) | NAD + Choline => NADH + H+ + Betaine Aldehyde | q | - | GRMZM2G070279 or GRMZM2G002304 or GRMZM2G070279 or GRMZM2G344911 or GRMZM2G070279 or GRMZM2G445384 or GRMZM2G070279 or GRMZM2G018251 or GRMZM2G070279 or GRMZM2G316789 or GRMZM2G070279 or GRMZM2G374313 or GRMZM2G070279 or GRMZM2G097981 or GRMZM2G070279 or GRMZM2G000586 or GRMZM2G070279 or GRMZM2G403313 or GRMZM2G070279 or GRMZM2G152258 or GRMZM2G070279 or GRMZM2G358051 or GRMZM2G070279 or GRMZM2G135277 or GRMZM2G070279 or GRMZM2G118183 or GRMZM2G070279 or GRMZM2G416110 or GRMZM2G070279 or GRMZM2G099696 or GRMZM2G070279 or GRMZM2G025243 or GRMZM2G070279 or GRMZM2G059361 or GRMZM2G070279 or GRMZM5G853065 or GRMZM2G070279 or GRMZM2G141256 or GRMZM2G070279 or GRMZM2G128577 or GRMZM2G070279 or GRMZM2G308351 or GRMZM2G070279 or GRMZM2G109743 or GRMZM2G070279 or GRMZM2G053958 or GRMZM2G070279 or GRMZM2G147191 or GRMZM2G070279 or GRMZM2G076981 or GRMZM2G070279 or GRMZM2G006119 or GRMZM2G070279 or GRMZM2G025885 or GRMZM2G070279 or GRMZM2G018037 or GRMZM2G070279 or GRMZM2G041694 or GRMZM2G070279 or sca1 or GRMZM2G070279 or gpm720 or GRMZM2G070279 or GRMZM2G043602 or GRMZM2G070279 or GRMZM2G128146 or GRMZM2G070279 or gl8 or GRMZM2G070279 or fdh1 or GRMZM2G070279 or adh2 or GRMZM2G070279 or GRMZM2G047800 or GRMZM2G070279 or GRMZM2G087323 or GRMZM2G070279 or GRMZM2G149272 or GRMZM2G070279 or GRMZM2G005107 or GRMZM2G070279 or GRMZM2G065171 or GRMZM2G070279 or GRMZM2G108338 or GRMZM2G070279 or GRMZM2G351023 or GRMZM2G070279 or GRMZM2G069523 or GRMZM2G070279 or GRMZM2G003692 or GRMZM2G070279 or GRMZM2G308463 or GRMZM2G070279 or GRMZM2G066840 or GRMZM2G070279 or GRMZM2G154007 or GRMZM2G070279 or GRMZM2G397055 or GRMZM2G070279 or GRMZM2G141799 or GRMZM2G070279 or ts2 or GRMZM2G070279 or GRMZM2G464885 or GRMZM2G070279 or GRMZM2G152981 or GRMZM2G070279 or GRMZM2G152975 or GRMZM2G070279 or GRMZM2G115442 or GRMZM2G070279 or adh1 or GRMZM2G070279 or GRMZM2G156739 or GRMZM2G002304 or GRMZM2G344911 or GRMZM2G002304 or GRMZM2G445384 or GRMZM2G002304 or GRMZM2G018251 or GRMZM2G002304 or GRMZM2G316789 or GRMZM2G002304 or GRMZM2G374313 or GRMZM2G002304 or GRMZM2G097981 or GRMZM2G002304 or GRMZM2G000586 or GRMZM2G002304 or GRMZM2G403313 or GRMZM2G002304 or GRMZM2G152258 or GRMZM2G002304 or GRMZM2G358051 or GRMZM2G002304 or GRMZM2G135277 or GRMZM2G002304 or GRMZM2G118183 or GRMZM2G002304 or GRMZM2G416110 or GRMZM2G002304 or GRMZM2G099696 or GRMZM2G002304 or GRMZM2G025243 or GRMZM2G002304 or GRMZM2G059361 or GRMZM2G002304 or GRMZM5G853065 or GRMZM2G002304 or GRMZM2G141256 or GRMZM2G002304 or GRMZM2G128577 or GRMZM2G002304 or GRMZM2G308351 or GRMZM2G002304 or GRMZM2G109743 or GRMZM2G002304 or GRMZM2G053958 or GRMZM2G002304 or GRMZM2G147191 or GRMZM2G002304 or GRMZM2G076981 or GRMZM2G002304 or GRMZM2G006119 or GRMZM2G002304 or GRMZM2G025885 or GRMZM2G002304 or GRMZM2G018037 or GRMZM2G002304 or GRMZM2G041694 or GRMZM2G002304 or sca1 or GRMZM2G002304 or gpm720 or GRMZM2G002304 or GRMZM2G043602 or GRMZM2G002304 or GRMZM2G128146 or GRMZM2G002304 or gl8 or GRMZM2G002304 or fdh1 or GRMZM2G002304 or adh2 or GRMZM2G002304 or GRMZM2G047800 or GRMZM2G002304 or GRMZM2G087323 or GRMZM2G002304 or GRMZM2G149272 or GRMZM2G002304 or GRMZM2G005107 or GRMZM2G002304 or GRMZM2G065171 or GRMZM2G002304 or GRMZM2G108338 or GRMZM2G002304 or GRMZM2G351023 or GRMZM2G002304 or GRMZM2G069523 or GRMZM2G002304 or GRMZM2G003692 or GRMZM2G002304 or GRMZM2G308463 or GRMZM2G002304 or GRMZM2G066840 or GRMZM2G002304 or GRMZM2G154007 or GRMZM2G002304 or GRMZM2G397055 or GRMZM2G002304 or GRMZM2G141799 or GRMZM2G002304 or ts2 or GRMZM2G002304 or GRMZM2G464885 or GRMZM2G002304 or GRMZM2G152981 or GRMZM2G002304 or GRMZM2G152975 or GRMZM2G002304 or GRMZM2G115442 or GRMZM2G002304 or adh1 or GRMZM2G002304 or GRMZM2G156739 or GRMZM2G344911 or GRMZM2G445384 or GRMZM2G344911 or GRMZM2G018251 or GRMZM2G344911 or GRMZM2G316789 or GRMZM2G344911 or GRMZM2G374313 or GRMZM2G344911 or GRMZM2G097981 or GRMZM2G344911 or GRMZM2G000586 or GRMZM2G344911 or GRMZM2G403313 or GRMZM2G344911 or GRMZM2G152258 or GRMZM2G344911 or GRMZM2G358051 or GRMZM2G344911 or GRMZM2G135277 or GRMZM2G344911 or GRMZM2G118183 or GRMZM2G344911 or GRMZM2G416110 or GRMZM2G344911 or GRMZM2G099696 or GRMZM2G344911 or GRMZM2G025243 or GRMZM2G344911 or GRMZM2G059361 or GRMZM2G344911 or GRMZM5G853065 or GRMZM2G344911 or GRMZM2G141256 or GRMZM2G344911 or GRMZM2G128577 or GRMZM2G344911 or GRMZM2G308351 or GRMZM2G344911 or GRMZM2G109743 or GRMZM2G344911 or GRMZM2G053958 or GRMZM2G344911 or GRMZM2G147191 or GRMZM2G344911 or GRMZM2G076981 or GRMZM2G344911 or GRMZM2G006119 or GRMZM2G344911 or GRMZM2G025885 or GRMZM2G344911 or GRMZM2G018037 or GRMZM2G344911 or GRMZM2G041694 or GRMZM2G344911 or sca1 or GRMZM2G344911 or gpm720 or GRMZM2G344911 or GRMZM2G043602 or GRMZM2G344911 or GRMZM2G128146 or GRMZM2G344911 or gl8 or GRMZM2G344911 or fdh1 or GRMZM2G344911 or adh2 or GRMZM2G344911 or GRMZM2G047800 or GRMZM2G344911 or GRMZM2G087323 or GRMZM2G344911 or GRMZM2G149272 or GRMZM2G344911 or GRMZM2G005107 or GRMZM2G344911 or GRMZM2G065171 or GRMZM2G344911 or GRMZM2G108338 or GRMZM2G344911 or GRMZM2G351023 or GRMZM2G344911 or GRMZM2G069523 or GRMZM2G344911 or GRMZM2G003692 or GRMZM2G344911 or GRMZM2G308463 or GRMZM2G344911 or GRMZM2G066840 or GRMZM2G344911 or GRMZM2G154007 or GRMZM2G344911 or GRMZM2G397055 or GRMZM2G344911 or GRMZM2G141799 or GRMZM2G344911 or ts2 or GRMZM2G344911 or GRMZM2G464885 or GRMZM2G344911 or GRMZM2G152981 or GRMZM2G344911 or GRMZM2G152975 or GRMZM2G344911 or GRMZM2G115442 or GRMZM2G344911 or adh1 or GRMZM2G344911 or GRMZM2G156739 or GRMZM2G445384 or GRMZM2G018251 or GRMZM2G445384 or GRMZM2G316789 or GRMZM2G445384 or GRMZM2G374313 or GRMZM2G445384 or GRMZM2G097981 or GRMZM2G445384 or GRMZM2G000586 or GRMZM2G445384 or GRMZM2G403313 or GRMZM2G445384 or GRMZM2G152258 or GRMZM2G445384 or GRMZM2G358051 or GRMZM2G445384 or GRMZM2G135277 or GRMZM2G445384 or GRMZM2G118183 or GRMZM2G445384 or GRMZM2G416110 or GRMZM2G445384 or GRMZM2G099696 or GRMZM2G445384 or GRMZM2G025243 or GRMZM2G445384 or GRMZM2G059361 or GRMZM2G445384 or GRMZM5G853065 or GRMZM2G445384 or GRMZM2G141256 or GRMZM2G445384 or GRMZM2G128577 or GRMZM2G445384 or GRMZM2G308351 or GRMZM2G445384 or GRMZM2G109743 or GRMZM2G445384 or GRMZM2G053958 or GRMZM2G445384 or GRMZM2G147191 or GRMZM2G445384 or GRMZM2G076981 or GRMZM2G445384 or GRMZM2G006119 or GRMZM2G445384 or GRMZM2G025885 or GRMZM2G445384 or GRMZM2G018037 or GRMZM2G445384 or GRMZM2G041694 or GRMZM2G445384 or sca1 or GRMZM2G445384 or gpm720 or GRMZM2G445384 or GRMZM2G043602 or GRMZM2G445384 or GRMZM2G128146 or GRMZM2G445384 or gl8 or GRMZM2G445384 or fdh1 or GRMZM2G445384 or adh2 or GRMZM2G445384 or GRMZM2G047800 or GRMZM2G445384 or GRMZM2G087323 or GRMZM2G445384 or GRMZM2G149272 or GRMZM2G445384 or GRMZM2G005107 or GRMZM2G445384 or GRMZM2G065171 or GRMZM2G445384 or GRMZM2G108338 or GRMZM2G445384 or GRMZM2G351023 or GRMZM2G445384 or GRMZM2G069523 or GRMZM2G445384 or GRMZM2G003692 or GRMZM2G445384 or GRMZM2G308463 or GRMZM2G445384 or GRMZM2G066840 or GRMZM2G445384 or GRMZM2G154007 or GRMZM2G445384 or GRMZM2G397055 or GRMZM2G445384 or GRMZM2G141799 or GRMZM2G445384 or ts2 or GRMZM2G445384 or GRMZM2G464885 or GRMZM2G445384 or GRMZM2G152981 or GRMZM2G445384 or GRMZM2G152975 or GRMZM2G445384 or GRMZM2G115442 or GRMZM2G445384 or adh1 or GRMZM2G445384 or GRMZM2G156739 or GRMZM2G018251 or GRMZM2G316789 or GRMZM2G018251 or GRMZM2G374313 or GRMZM2G018251 or GRMZM2G097981 or GRMZM2G018251 or GRMZM2G000586 or GRMZM2G018251 or GRMZM2G403313 or GRMZM2G018251 or GRMZM2G152258 or GRMZM2G018251 or GRMZM2G358051 or GRMZM2G018251 or GRMZM2G135277 or GRMZM2G018251 or GRMZM2G118183 or GRMZM2G018251 or GRMZM2G416110 or GRMZM2G018251 or GRMZM2G099696 or GRMZM2G018251 or GRMZM2G025243 or GRMZM2G018251 or GRMZM2G059361 or GRMZM2G018251 or GRMZM5G853065 or GRMZM2G018251 or GRMZM2G141256 or GRMZM2G018251 or GRMZM2G128577 or GRMZM2G018251 or GRMZM2G308351 or GRMZM2G018251 or GRMZM2G109743 or GRMZM2G018251 or GRMZM2G053958 or GRMZM2G018251 or GRMZM2G147191 or GRMZM2G018251 or GRMZM2G076981 or GRMZM2G018251 or GRMZM2G006119 or GRMZM2G018251 or GRMZM2G025885 or GRMZM2G018251 or GRMZM2G018037 or GRMZM2G018251 or GRMZM2G041694 or GRMZM2G018251 or sca1 or GRMZM2G018251 or gpm720 or GRMZM2G018251 or GRMZM2G043602 or GRMZM2G018251 or GRMZM2G128146 or GRMZM2G018251 or gl8 or GRMZM2G018251 or fdh1 or GRMZM2G018251 or adh2 or GRMZM2G018251 or GRMZM2G047800 or GRMZM2G018251 or GRMZM2G087323 or GRMZM2G018251 or GRMZM2G149272 or GRMZM2G018251 or GRMZM2G005107 or GRMZM2G018251 or GRMZM2G065171 or GRMZM2G018251 or GRMZM2G108338 or GRMZM2G018251 or GRMZM2G351023 or GRMZM2G018251 or GRMZM2G069523 or GRMZM2G018251 or GRMZM2G003692 or GRMZM2G018251 or GRMZM2G308463 or GRMZM2G018251 or GRMZM2G066840 or GRMZM2G018251 or GRMZM2G154007 or GRMZM2G018251 or GRMZM2G397055 or GRMZM2G018251 or GRMZM2G141799 or GRMZM2G018251 or ts2 or GRMZM2G018251 or GRMZM2G464885 or GRMZM2G018251 or GRMZM2G152981 or GRMZM2G018251 or GRMZM2G152975 or GRMZM2G018251 or GRMZM2G115442 or GRMZM2G018251 or adh1 or GRMZM2G018251 or GRMZM2G156739 or GRMZM2G316789 or GRMZM2G374313 or GRMZM2G316789 or GRMZM2G097981 or GRMZM2G316789 or GRMZM2G000586 or GRMZM2G316789 or GRMZM2G403313 or GRMZM2G316789 or GRMZM2G152258 or GRMZM2G316789 or GRMZM2G358051 or GRMZM2G316789 or GRMZM2G135277 or GRMZM2G316789 or GRMZM2G118183 or GRMZM2G316789 or GRMZM2G416110 or GRMZM2G316789 or GRMZM2G099696 or GRMZM2G316789 or GRMZM2G025243 or GRMZM2G316789 or GRMZM2G059361 or GRMZM2G316789 or GRMZM5G853065 or GRMZM2G316789 or GRMZM2G141256 or GRMZM2G316789 or GRMZM2G128577 or GRMZM2G316789 or GRMZM2G308351 or GRMZM2G316789 or GRMZM2G109743 or GRMZM2G316789 or GRMZM2G053958 or GRMZM2G316789 or GRMZM2G147191 or GRMZM2G316789 or GRMZM2G076981 or GRMZM2G316789 or GRMZM2G006119 or GRMZM2G316789 or GRMZM2G025885 or GRMZM2G316789 or GRMZM2G018037 or GRMZM2G316789 or GRMZM2G041694 or GRMZM2G316789 or sca1 or GRMZM2G316789 or gpm720 or GRMZM2G316789 or GRMZM2G043602 or GRMZM2G316789 or GRMZM2G128146 or GRMZM2G316789 or gl8 or GRMZM2G316789 or fdh1 or GRMZM2G316789 or adh2 or GRMZM2G316789 or GRMZM2G047800 or GRMZM2G316789 or GRMZM2G087323 or GRMZM2G316789 or GRMZM2G149272 or GRMZM2G316789 or GRMZM2G005107 or GRMZM2G316789 or GRMZM2G065171 or GRMZM2G316789 or GRMZM2G108338 or GRMZM2G316789 or GRMZM2G351023 or GRMZM2G316789 or GRMZM2G069523 or GRMZM2G316789 or GRMZM2G003692 or GRMZM2G316789 or GRMZM2G308463 or GRMZM2G316789 or GRMZM2G066840 or GRMZM2G316789 or GRMZM2G154007 or GRMZM2G316789 or GRMZM2G397055 or GRMZM2G316789 or GRMZM2G141799 or GRMZM2G316789 or ts2 or GRMZM2G316789 or GRMZM2G464885 or GRMZM2G316789 or GRMZM2G152981 or GRMZM2G316789 or GRMZM2G152975 or GRMZM2G316789 or GRMZM2G115442 or GRMZM2G316789 or adh1 or GRMZM2G316789 or GRMZM2G156739 or GRMZM2G374313 or GRMZM2G097981 or GRMZM2G374313 or GRMZM2G000586 or GRMZM2G374313 or GRMZM2G403313 or GRMZM2G374313 or GRMZM2G152258 or GRMZM2G374313 or GRMZM2G358051 or GRMZM2G374313 or GRMZM2G135277 or GRMZM2G374313 or GRMZM2G118183 or GRMZM2G374313 or GRMZM2G416110 or GRMZM2G374313 or GRMZM2G099696 or GRMZM2G374313 or GRMZM2G025243 or GRMZM2G374313 or GRMZM2G059361 or GRMZM2G374313 or GRMZM5G853065 or GRMZM2G374313 or GRMZM2G141256 or GRMZM2G374313 or GRMZM2G128577 or GRMZM2G374313 or GRMZM2G308351 or GRMZM2G374313 or GRMZM2G109743 or GRMZM2G374313 or GRMZM2G053958 or GRMZM2G374313 or GRMZM2G147191 or GRMZM2G374313 or GRMZM2G076981 or GRMZM2G374313 or GRMZM2G006119 or GRMZM2G374313 or GRMZM2G025885 or GRMZM2G374313 or GRMZM2G018037 or GRMZM2G374313 or GRMZM2G041694 or GRMZM2G374313 or sca1 or GRMZM2G374313 or gpm720 or GRMZM2G374313 or GRMZM2G043602 or GRMZM2G374313 or GRMZM2G128146 or GRMZM2G374313 or gl8 or GRMZM2G374313 or fdh1 or GRMZM2G374313 or adh2 or GRMZM2G374313 or GRMZM2G047800 or GRMZM2G374313 or GRMZM2G087323 or GRMZM2G374313 or GRMZM2G149272 or GRMZM2G374313 or GRMZM2G005107 or GRMZM2G374313 or GRMZM2G065171 or GRMZM2G374313 or GRMZM2G108338 or GRMZM2G374313 or GRMZM2G351023 or GRMZM2G374313 or GRMZM2G069523 or GRMZM2G374313 or GRMZM2G003692 or GRMZM2G374313 or GRMZM2G308463 or GRMZM2G374313 or GRMZM2G066840 or GRMZM2G374313 or GRMZM2G154007 or GRMZM2G374313 or GRMZM2G397055 or GRMZM2G374313 or GRMZM2G141799 or GRMZM2G374313 or ts2 or GRMZM2G374313 or GRMZM2G464885 or GRMZM2G374313 or GRMZM2G152981 or GRMZM2G374313 or GRMZM2G152975 or GRMZM2G374313 or GRMZM2G115442 or GRMZM2G374313 or adh1 or GRMZM2G374313 or GRMZM2G156739 or GRMZM2G097981 or GRMZM2G000586 or GRMZM2G097981 or GRMZM2G403313 or GRMZM2G097981 or GRMZM2G152258 or GRMZM2G097981 or GRMZM2G358051 or GRMZM2G097981 or GRMZM2G135277 or GRMZM2G097981 or GRMZM2G118183 or GRMZM2G097981 or GRMZM2G416110 or GRMZM2G097981 or GRMZM2G099696 or GRMZM2G097981 or GRMZM2G025243 or GRMZM2G097981 or GRMZM2G059361 or GRMZM2G097981 or GRMZM5G853065 or GRMZM2G097981 or GRMZM2G141256 or GRMZM2G097981 or GRMZM2G128577 or GRMZM2G097981 or GRMZM2G308351 or GRMZM2G097981 or GRMZM2G109743 or GRMZM2G097981 or GRMZM2G053958 or GRMZM2G097981 or GRMZM2G147191 or GRMZM2G097981 or GRMZM2G076981 or GRMZM2G097981 or GRMZM2G006119 or GRMZM2G097981 or GRMZM2G025885 or GRMZM2G097981 or GRMZM2G018037 or GRMZM2G097981 or GRMZM2G041694 or GRMZM2G097981 or sca1 or GRMZM2G097981 or gpm720 or GRMZM2G097981 or GRMZM2G043602 or GRMZM2G097981 or GRMZM2G128146 or GRMZM2G097981 or gl8 or GRMZM2G097981 or fdh1 or GRMZM2G097981 or adh2 or GRMZM2G097981 or GRMZM2G047800 or GRMZM2G097981 or GRMZM2G087323 or GRMZM2G097981 or GRMZM2G149272 or GRMZM2G097981 or GRMZM2G005107 or GRMZM2G097981 or GRMZM2G065171 or GRMZM2G097981 or GRMZM2G108338 or GRMZM2G097981 or GRMZM2G351023 or GRMZM2G097981 or GRMZM2G069523 or GRMZM2G097981 or GRMZM2G003692 or GRMZM2G097981 or GRMZM2G308463 or GRMZM2G097981 or GRMZM2G066840 or GRMZM2G097981 or GRMZM2G154007 or GRMZM2G097981 or GRMZM2G397055 or GRMZM2G097981 or GRMZM2G141799 or GRMZM2G097981 or ts2 or GRMZM2G097981 or GRMZM2G464885 or GRMZM2G097981 or GRMZM2G152981 or GRMZM2G097981 or GRMZM2G152975 or GRMZM2G097981 or GRMZM2G115442 or GRMZM2G097981 or adh1 or GRMZM2G097981 or GRMZM2G156739 or GRMZM2G000586 or GRMZM2G403313 or GRMZM2G000586 or GRMZM2G152258 or GRMZM2G000586 or GRMZM2G358051 or GRMZM2G000586 or GRMZM2G135277 or GRMZM2G000586 or GRMZM2G118183 or GRMZM2G000586 or GRMZM2G416110 or GRMZM2G000586 or GRMZM2G099696 or GRMZM2G000586 or GRMZM2G025243 or GRMZM2G000586 or GRMZM2G059361 or GRMZM2G000586 or GRMZM5G853065 or GRMZM2G000586 or GRMZM2G141256 or GRMZM2G000586 or GRMZM2G128577 or GRMZM2G000586 or GRMZM2G308351 or GRMZM2G000586 or GRMZM2G109743 or GRMZM2G000586 or GRMZM2G053958 or GRMZM2G000586 or GRMZM2G147191 or GRMZM2G000586 or GRMZM2G076981 or GRMZM2G000586 or GRMZM2G006119 or GRMZM2G000586 or GRMZM2G025885 or GRMZM2G000586 or GRMZM2G018037 or GRMZM2G000586 or GRMZM2G041694 or GRMZM2G000586 or sca1 or GRMZM2G000586 or gpm720 or GRMZM2G000586 or GRMZM2G043602 or GRMZM2G000586 or GRMZM2G128146 or GRMZM2G000586 or gl8 or GRMZM2G000586 or fdh1 or GRMZM2G000586 or adh2 or GRMZM2G000586 or GRMZM2G047800 or GRMZM2G000586 or GRMZM2G087323 or GRMZM2G000586 or GRMZM2G149272 or GRMZM2G000586 or GRMZM2G005107 or GRMZM2G000586 or GRMZM2G065171 or GRMZM2G000586 or GRMZM2G108338 or GRMZM2G000586 or GRMZM2G351023 or GRMZM2G000586 or GRMZM2G069523 or GRMZM2G000586 or GRMZM2G003692 or GRMZM2G000586 or GRMZM2G308463 or GRMZM2G000586 or GRMZM2G066840 or GRMZM2G000586 or GRMZM2G154007 or GRMZM2G000586 or GRMZM2G397055 or GRMZM2G000586 or GRMZM2G141799 or GRMZM2G000586 or ts2 or GRMZM2G000586 or GRMZM2G464885 or GRMZM2G000586 or GRMZM2G152981 or GRMZM2G000586 or GRMZM2G152975 or GRMZM2G000586 or GRMZM2G115442 or GRMZM2G000586 or adh1 or GRMZM2G000586 or GRMZM2G156739 or GRMZM2G403313 or GRMZM2G152258 or GRMZM2G403313 or GRMZM2G358051 or GRMZM2G403313 or GRMZM2G135277 or GRMZM2G403313 or GRMZM2G118183 or GRMZM2G403313 or GRMZM2G416110 or GRMZM2G403313 or GRMZM2G099696 or GRMZM2G403313 or GRMZM2G025243 or GRMZM2G403313 or GRMZM2G059361 or GRMZM2G403313 or GRMZM5G853065 or GRMZM2G403313 or GRMZM2G141256 or GRMZM2G403313 or GRMZM2G128577 or GRMZM2G403313 or GRMZM2G308351 or GRMZM2G403313 or GRMZM2G109743 or GRMZM2G403313 or GRMZM2G053958 or GRMZM2G403313 or GRMZM2G147191 or GRMZM2G403313 or GRMZM2G076981 or GRMZM2G403313 or GRMZM2G006119 or GRMZM2G403313 or GRMZM2G025885 or GRMZM2G403313 or GRMZM2G018037 or GRMZM2G403313 or GRMZM2G041694 or GRMZM2G403313 or sca1 or GRMZM2G403313 or gpm720 or GRMZM2G403313 or GRMZM2G043602 or GRMZM2G403313 or GRMZM2G128146 or GRMZM2G403313 or gl8 or GRMZM2G403313 or fdh1 or GRMZM2G403313 or adh2 or GRMZM2G403313 or GRMZM2G047800 or GRMZM2G403313 or GRMZM2G087323 or GRMZM2G403313 or GRMZM2G149272 or GRMZM2G403313 or GRMZM2G005107 or GRMZM2G403313 or GRMZM2G065171 or GRMZM2G403313 or GRMZM2G108338 or GRMZM2G403313 or GRMZM2G351023 or GRMZM2G403313 or GRMZM2G069523 or GRMZM2G403313 or GRMZM2G003692 or GRMZM2G403313 or GRMZM2G308463 or GRMZM2G403313 or GRMZM2G066840 or GRMZM2G403313 or GRMZM2G154007 or GRMZM2G403313 or GRMZM2G397055 or GRMZM2G403313 or GRMZM2G141799 or GRMZM2G403313 or ts2 or GRMZM2G403313 or GRMZM2G464885 or GRMZM2G403313 or GRMZM2G152981 or GRMZM2G403313 or GRMZM2G152975 or GRMZM2G403313 or GRMZM2G115442 or GRMZM2G403313 or adh1 or GRMZM2G403313 or GRMZM2G156739 or GRMZM2G152258 or GRMZM2G358051 or GRMZM2G152258 or GRMZM2G135277 or GRMZM2G152258 or GRMZM2G118183 or GRMZM2G152258 or GRMZM2G416110 or GRMZM2G152258 or GRMZM2G099696 or GRMZM2G152258 or GRMZM2G025243 or GRMZM2G152258 or GRMZM2G059361 or GRMZM2G152258 or GRMZM5G853065 or GRMZM2G152258 or GRMZM2G141256 or GRMZM2G152258 or GRMZM2G128577 or GRMZM2G152258 or GRMZM2G308351 or GRMZM2G152258 or GRMZM2G109743 or GRMZM2G152258 or GRMZM2G053958 or GRMZM2G152258 or GRMZM2G147191 or GRMZM2G152258 or GRMZM2G076981 or GRMZM2G152258 or GRMZM2G006119 or GRMZM2G152258 or GRMZM2G025885 or GRMZM2G152258 or GRMZM2G018037 or GRMZM2G152258 or GRMZM2G041694 or GRMZM2G152258 or sca1 or GRMZM2G152258 or gpm720 or GRMZM2G152258 or GRMZM2G043602 or GRMZM2G152258 or GRMZM2G128146 or GRMZM2G152258 or gl8 or GRMZM2G152258 or fdh1 or GRMZM2G152258 or adh2 or GRMZM2G152258 or GRMZM2G047800 or GRMZM2G152258 or GRMZM2G087323 or GRMZM2G152258 or GRMZM2G149272 or GRMZM2G152258 or GRMZM2G005107 or GRMZM2G152258 or GRMZM2G065171 or GRMZM2G152258 or GRMZM2G108338 or GRMZM2G152258 or GRMZM2G351023 or GRMZM2G152258 or GRMZM2G069523 or GRMZM2G152258 or GRMZM2G003692 or GRMZM2G152258 or GRMZM2G308463 or GRMZM2G152258 or GRMZM2G066840 or GRMZM2G152258 or GRMZM2G154007 or GRMZM2G152258 or GRMZM2G397055 or GRMZM2G152258 or GRMZM2G141799 or GRMZM2G152258 or ts2 or GRMZM2G152258 or GRMZM2G464885 or GRMZM2G152258 or GRMZM2G152981 or GRMZM2G152258 or GRMZM2G152975 or GRMZM2G152258 or GRMZM2G115442 or GRMZM2G152258 or adh1 or GRMZM2G152258 or GRMZM2G156739 or GRMZM2G358051 or GRMZM2G135277 or GRMZM2G358051 or GRMZM2G118183 or GRMZM2G358051 or GRMZM2G416110 or GRMZM2G358051 or GRMZM2G099696 or GRMZM2G358051 or GRMZM2G025243 or GRMZM2G358051 or GRMZM2G059361 or GRMZM2G358051 or GRMZM5G853065 or GRMZM2G358051 or GRMZM2G141256 or GRMZM2G358051 or GRMZM2G128577 or GRMZM2G358051 or GRMZM2G308351 or GRMZM2G358051 or GRMZM2G109743 or GRMZM2G358051 or GRMZM2G053958 or GRMZM2G358051 or GRMZM2G147191 or GRMZM2G358051 or GRMZM2G076981 or GRMZM2G358051 or GRMZM2G006119 or GRMZM2G358051 or GRMZM2G025885 or GRMZM2G358051 or GRMZM2G018037 or GRMZM2G358051 or GRMZM2G041694 or GRMZM2G358051 or sca1 or GRMZM2G358051 or gpm720 or GRMZM2G358051 or GRMZM2G043602 or GRMZM2G358051 or GRMZM2G128146 or GRMZM2G358051 or gl8 or GRMZM2G358051 or fdh1 or GRMZM2G358051 or adh2 or GRMZM2G358051 or GRMZM2G047800 or GRMZM2G358051 or GRMZM2G087323 or GRMZM2G358051 or GRMZM2G149272 or GRMZM2G358051 or GRMZM2G005107 or GRMZM2G358051 or GRMZM2G065171 or GRMZM2G358051 or GRMZM2G108338 or GRMZM2G358051 or GRMZM2G351023 or GRMZM2G358051 or GRMZM2G069523 or GRMZM2G358051 or GRMZM2G003692 or GRMZM2G358051 or GRMZM2G308463 or GRMZM2G358051 or GRMZM2G066840 or GRMZM2G358051 or GRMZM2G154007 or GRMZM2G358051 or GRMZM2G397055 or GRMZM2G358051 or GRMZM2G141799 or GRMZM2G358051 or ts2 or GRMZM2G358051 or GRMZM2G464885 or GRMZM2G358051 or GRMZM2G152981 or GRMZM2G358051 or GRMZM2G152975 or GRMZM2G358051 or GRMZM2G115442 or GRMZM2G358051 or adh1 or GRMZM2G358051 or GRMZM2G156739 or GRMZM2G135277 or GRMZM2G118183 or GRMZM2G135277 or GRMZM2G416110 or GRMZM2G135277 or GRMZM2G099696 or GRMZM2G135277 or GRMZM2G025243 or GRMZM2G135277 or GRMZM2G059361 or GRMZM2G135277 or GRMZM5G853065 or GRMZM2G135277 or GRMZM2G141256 or GRMZM2G135277 or GRMZM2G128577 or GRMZM2G135277 or GRMZM2G308351 or GRMZM2G135277 or GRMZM2G109743 or GRMZM2G135277 or GRMZM2G053958 or GRMZM2G135277 or GRMZM2G147191 or GRMZM2G135277 or GRMZM2G076981 or GRMZM2G135277 or GRMZM2G006119 or GRMZM2G135277 or GRMZM2G025885 or GRMZM2G135277 or GRMZM2G018037 or GRMZM2G135277 or GRMZM2G041694 or GRMZM2G135277 or sca1 or GRMZM2G135277 or gpm720 or GRMZM2G135277 or GRMZM2G043602 or GRMZM2G135277 or GRMZM2G128146 or GRMZM2G135277 or gl8 or GRMZM2G135277 or fdh1 or GRMZM2G135277 or adh2 or GRMZM2G135277 or GRMZM2G047800 or GRMZM2G135277 or GRMZM2G087323 or GRMZM2G135277 or GRMZM2G149272 or GRMZM2G135277 or GRMZM2G005107 or GRMZM2G135277 or GRMZM2G065171 or GRMZM2G135277 or GRMZM2G108338 or GRMZM2G135277 or GRMZM2G351023 or GRMZM2G135277 or GRMZM2G069523 or GRMZM2G135277 or GRMZM2G003692 or GRMZM2G135277 or GRMZM2G308463 or GRMZM2G135277 or GRMZM2G066840 or GRMZM2G135277 or GRMZM2G154007 or GRMZM2G135277 or GRMZM2G397055 or GRMZM2G135277 or GRMZM2G141799 or GRMZM2G135277 or ts2 or GRMZM2G135277 or GRMZM2G464885 or GRMZM2G135277 or GRMZM2G152981 or GRMZM2G135277 or GRMZM2G152975 or GRMZM2G135277 or GRMZM2G115442 or GRMZM2G135277 or adh1 or GRMZM2G135277 or GRMZM2G156739 or GRMZM2G118183 or GRMZM2G416110 or GRMZM2G118183 or GRMZM2G099696 or GRMZM2G118183 or GRMZM2G025243 or GRMZM2G118183 or GRMZM2G059361 or GRMZM2G118183 or GRMZM5G853065 or GRMZM2G118183 or GRMZM2G141256 or GRMZM2G118183 or GRMZM2G128577 or GRMZM2G118183 or GRMZM2G308351 or GRMZM2G118183 or GRMZM2G109743 or GRMZM2G118183 or GRMZM2G053958 or GRMZM2G118183 or GRMZM2G147191 or GRMZM2G118183 or GRMZM2G076981 or GRMZM2G118183 or GRMZM2G006119 or GRMZM2G118183 or GRMZM2G025885 or GRMZM2G118183 or GRMZM2G018037 or GRMZM2G118183 or GRMZM2G041694 or GRMZM2G118183 or sca1 or GRMZM2G118183 or gpm720 or GRMZM2G118183 or GRMZM2G043602 or GRMZM2G118183 or GRMZM2G128146 or GRMZM2G118183 or gl8 or GRMZM2G118183 or fdh1 or GRMZM2G118183 or adh2 or GRMZM2G118183 or GRMZM2G047800 or GRMZM2G118183 or GRMZM2G087323 or GRMZM2G118183 or GRMZM2G149272 or GRMZM2G118183 or GRMZM2G005107 or GRMZM2G118183 or GRMZM2G065171 or GRMZM2G118183 or GRMZM2G108338 or GRMZM2G118183 or GRMZM2G351023 or GRMZM2G118183 or GRMZM2G069523 or GRMZM2G118183 or GRMZM2G003692 or GRMZM2G118183 or GRMZM2G308463 or GRMZM2G118183 or GRMZM2G066840 or GRMZM2G118183 or GRMZM2G154007 or GRMZM2G118183 or GRMZM2G397055 or GRMZM2G118183 or GRMZM2G141799 or GRMZM2G118183 or ts2 or GRMZM2G118183 or GRMZM2G464885 or GRMZM2G118183 or GRMZM2G152981 or GRMZM2G118183 or GRMZM2G152975 or GRMZM2G118183 or GRMZM2G115442 or GRMZM2G118183 or adh1 or GRMZM2G118183 or GRMZM2G156739 or GRMZM2G416110 or GRMZM2G099696 or GRMZM2G416110 or GRMZM2G025243 or GRMZM2G416110 or GRMZM2G059361 or GRMZM2G416110 or GRMZM5G853065 or GRMZM2G416110 or GRMZM2G141256 or GRMZM2G416110 or GRMZM2G128577 or GRMZM2G416110 or GRMZM2G308351 or GRMZM2G416110 or GRMZM2G109743 or GRMZM2G416110 or GRMZM2G053958 or GRMZM2G416110 or GRMZM2G147191 or GRMZM2G416110 or GRMZM2G076981 or GRMZM2G416110 or GRMZM2G006119 or GRMZM2G416110 or GRMZM2G025885 or GRMZM2G416110 or GRMZM2G018037 or GRMZM2G416110 or GRMZM2G041694 or GRMZM2G416110 or sca1 or GRMZM2G416110 or gpm720 or GRMZM2G416110 or GRMZM2G043602 or GRMZM2G416110 or GRMZM2G128146 or GRMZM2G416110 or gl8 or GRMZM2G416110 or fdh1 or GRMZM2G416110 or adh2 or GRMZM2G416110 or GRMZM2G047800 or GRMZM2G416110 or GRMZM2G087323 or GRMZM2G416110 or GRMZM2G149272 or GRMZM2G416110 or GRMZM2G005107 or GRMZM2G416110 or GRMZM2G065171 or GRMZM2G416110 or GRMZM2G108338 or GRMZM2G416110 or GRMZM2G351023 or GRMZM2G416110 or GRMZM2G069523 or GRMZM2G416110 or GRMZM2G003692 or GRMZM2G416110 or GRMZM2G308463 or GRMZM2G416110 or GRMZM2G066840 or GRMZM2G416110 or GRMZM2G154007 or GRMZM2G416110 or GRMZM2G397055 or GRMZM2G416110 or GRMZM2G141799 or GRMZM2G416110 or ts2 or GRMZM2G416110 or GRMZM2G464885 or GRMZM2G416110 or GRMZM2G152981 or GRMZM2G416110 or GRMZM2G152975 or GRMZM2G416110 or GRMZM2G115442 or GRMZM2G416110 or adh1 or GRMZM2G416110 or GRMZM2G156739 or GRMZM2G099696 or GRMZM2G025243 or GRMZM2G099696 or GRMZM2G059361 or GRMZM2G099696 or GRMZM5G853065 or GRMZM2G099696 or GRMZM2G141256 or GRMZM2G099696 or GRMZM2G128577 or GRMZM2G099696 or GRMZM2G308351 or GRMZM2G099696 or GRMZM2G109743 or GRMZM2G099696 or GRMZM2G053958 or GRMZM2G099696 or GRMZM2G147191 or GRMZM2G099696 or GRMZM2G076981 or GRMZM2G099696 or GRMZM2G006119 or GRMZM2G099696 or GRMZM2G025885 or GRMZM2G099696 or GRMZM2G018037 or GRMZM2G099696 or GRMZM2G041694 or GRMZM2G099696 or sca1 or GRMZM2G099696 or gpm720 or GRMZM2G099696 or GRMZM2G043602 or GRMZM2G099696 or GRMZM2G128146 or GRMZM2G099696 or gl8 or GRMZM2G099696 or fdh1 or GRMZM2G099696 or adh2 or GRMZM2G099696 or GRMZM2G047800 or GRMZM2G099696 or GRMZM2G087323 or GRMZM2G099696 or GRMZM2G149272 or GRMZM2G099696 or GRMZM2G005107 or GRMZM2G099696 or GRMZM2G065171 or GRMZM2G099696 or GRMZM2G108338 or GRMZM2G099696 or GRMZM2G351023 or GRMZM2G099696 or GRMZM2G069523 or GRMZM2G099696 or GRMZM2G003692 or GRMZM2G099696 or GRMZM2G308463 or GRMZM2G099696 or GRMZM2G066840 or GRMZM2G099696 or GRMZM2G154007 or GRMZM2G099696 or GRMZM2G397055 or GRMZM2G099696 or GRMZM2G141799 or GRMZM2G099696 or ts2 or GRMZM2G099696 or GRMZM2G464885 or GRMZM2G099696 or GRMZM2G152981 or GRMZM2G099696 or GRMZM2G152975 or GRMZM2G099696 or GRMZM2G115442 or GRMZM2G099696 or adh1 or GRMZM2G099696 or GRMZM2G156739 or GRMZM2G025243 or GRMZM2G059361 or GRMZM2G025243 or GRMZM5G853065 or GRMZM2G025243 or GRMZM2G141256 or GRMZM2G025243 or GRMZM2G128577 or GRMZM2G025243 or GRMZM2G308351 or GRMZM2G025243 or GRMZM2G109743 or GRMZM2G025243 or GRMZM2G053958 or GRMZM2G025243 or GRMZM2G147191 or GRMZM2G025243 or GRMZM2G076981 or GRMZM2G025243 or GRMZM2G006119 or GRMZM2G025243 or GRMZM2G025885 or GRMZM2G025243 or GRMZM2G018037 or GRMZM2G025243 or GRMZM2G041694 or GRMZM2G025243 or sca1 or GRMZM2G025243 or gpm720 or GRMZM2G025243 or GRMZM2G043602 or GRMZM2G025243 or GRMZM2G128146 or GRMZM2G025243 or gl8 or GRMZM2G025243 or fdh1 or GRMZM2G025243 or adh2 or GRMZM2G025243 or GRMZM2G047800 or GRMZM2G025243 or GRMZM2G087323 or GRMZM2G025243 or GRMZM2G149272 or GRMZM2G025243 or GRMZM2G005107 or GRMZM2G025243 or GRMZM2G065171 or GRMZM2G025243 or GRMZM2G108338 or GRMZM2G025243 or GRMZM2G351023 or GRMZM2G025243 or GRMZM2G069523 or GRMZM2G025243 or GRMZM2G003692 or GRMZM2G025243 or GRMZM2G308463 or GRMZM2G025243 or GRMZM2G066840 or GRMZM2G025243 or GRMZM2G154007 or GRMZM2G025243 or GRMZM2G397055 or GRMZM2G025243 or GRMZM2G141799 or GRMZM2G025243 or ts2 or GRMZM2G025243 or GRMZM2G464885 or GRMZM2G025243 or GRMZM2G152981 or GRMZM2G025243 or GRMZM2G152975 or GRMZM2G025243 or GRMZM2G115442 or GRMZM2G025243 or adh1 or GRMZM2G025243 or GRMZM2G156739 or GRMZM2G059361 or GRMZM5G853065 or GRMZM2G059361 or GRMZM2G141256 or GRMZM2G059361 or GRMZM2G128577 or GRMZM2G059361 or GRMZM2G308351 or GRMZM2G059361 or GRMZM2G109743 or GRMZM2G059361 or GRMZM2G053958 or GRMZM2G059361 or GRMZM2G147191 or GRMZM2G059361 or GRMZM2G076981 or GRMZM2G059361 or GRMZM2G006119 or GRMZM2G059361 or GRMZM2G025885 or GRMZM2G059361 or GRMZM2G018037 or GRMZM2G059361 or GRMZM2G041694 or GRMZM2G059361 or sca1 or GRMZM2G059361 or gpm720 or GRMZM2G059361 or GRMZM2G043602 or GRMZM2G059361 or GRMZM2G128146 or GRMZM2G059361 or gl8 or GRMZM2G059361 or fdh1 or GRMZM2G059361 or adh2 or GRMZM2G059361 or GRMZM2G047800 or GRMZM2G059361 or GRMZM2G087323 or GRMZM2G059361 or GRMZM2G149272 or GRMZM2G059361 or GRMZM2G005107 or GRMZM2G059361 or GRMZM2G065171 or GRMZM2G059361 or GRMZM2G108338 or GRMZM2G059361 or GRMZM2G351023 or GRMZM2G059361 or GRMZM2G069523 or GRMZM2G059361 or GRMZM2G003692 or GRMZM2G059361 or GRMZM2G308463 or GRMZM2G059361 or GRMZM2G066840 or GRMZM2G059361 or GRMZM2G154007 or GRMZM2G059361 or GRMZM2G397055 or GRMZM2G059361 or GRMZM2G141799 or GRMZM2G059361 or ts2 or GRMZM2G059361 or GRMZM2G464885 or GRMZM2G059361 or GRMZM2G152981 or GRMZM2G059361 or GRMZM2G152975 or GRMZM2G059361 or GRMZM2G115442 or GRMZM2G059361 or adh1 or GRMZM2G059361 or GRMZM2G156739 or GRMZM5G853065 or GRMZM2G141256 or GRMZM5G853065 or GRMZM2G128577 or GRMZM5G853065 or GRMZM2G308351 or GRMZM5G853065 or GRMZM2G109743 or GRMZM5G853065 or GRMZM2G053958 or GRMZM5G853065 or GRMZM2G147191 or GRMZM5G853065 or GRMZM2G076981 or GRMZM5G853065 or GRMZM2G006119 or GRMZM5G853065 or GRMZM2G025885 or GRMZM5G853065 or GRMZM2G018037 or GRMZM5G853065 or GRMZM2G041694 or GRMZM5G853065 or sca1 or GRMZM5G853065 or gpm720 or GRMZM5G853065 or GRMZM2G043602 or GRMZM5G853065 or GRMZM2G128146 or GRMZM5G853065 or gl8 or GRMZM5G853065 or fdh1 or GRMZM5G853065 or adh2 or GRMZM5G853065 or GRMZM2G047800 or GRMZM5G853065 or GRMZM2G087323 or GRMZM5G853065 or GRMZM2G149272 or GRMZM5G853065 or GRMZM2G005107 or GRMZM5G853065 or GRMZM2G065171 or GRMZM5G853065 or GRMZM2G108338 or GRMZM5G853065 or GRMZM2G351023 or GRMZM5G853065 or GRMZM2G069523 or GRMZM5G853065 or GRMZM2G003692 or GRMZM5G853065 or GRMZM2G308463 or GRMZM5G853065 or GRMZM2G066840 or GRMZM5G853065 or GRMZM2G154007 or GRMZM5G853065 or GRMZM2G397055 or GRMZM5G853065 or GRMZM2G141799 or GRMZM5G853065 or ts2 or GRMZM5G853065 or GRMZM2G464885 or GRMZM5G853065 or GRMZM2G152981 or GRMZM5G853065 or GRMZM2G152975 or GRMZM5G853065 or GRMZM2G115442 or GRMZM5G853065 or adh1 or GRMZM5G853065 or GRMZM2G156739 or GRMZM2G141256 or GRMZM2G128577 or GRMZM2G141256 or GRMZM2G308351 or GRMZM2G141256 or GRMZM2G109743 or GRMZM2G141256 or
(continued) GRMZM2G053958 or GRMZM2G141256 or GRMZM2G147191 or GRMZM2G141256 or GRMZM2G076981 or GRMZM2G141256 or GRMZM2G006119 or GRMZM2G141256 or GRMZM2G025885 or GRMZM2G141256 or GRMZM2G018037 or GRMZM2G141256 or GRMZM2G041694 or GRMZM2G141256 or sca1 or GRMZM2G141256 or gpm720 or GRMZM2G141256 or GRMZM2G043602 or GRMZM2G141256 or GRMZM2G128146 or GRMZM2G141256 or gl8 or GRMZM2G141256 or fdh1 or GRMZM2G141256 or adh2 or GRMZM2G141256 or GRMZM2G047800 or GRMZM2G141256 or GRMZM2G087323 or GRMZM2G141256 or GRMZM2G149272 or GRMZM2G141256 or GRMZM2G005107 or GRMZM2G141256 or GRMZM2G065171 or GRMZM2G141256 or GRMZM2G108338 or GRMZM2G141256 or GRMZM2G351023 or GRMZM2G141256 or GRMZM2G069523 or GRMZM2G141256 or GRMZM2G003692 or GRMZM2G141256 or GRMZM2G308463 or GRMZM2G141256 or GRMZM2G066840 or GRMZM2G141256 or GRMZM2G154007 or GRMZM2G141256 or GRMZM2G397055 or GRMZM2G141256 or GRMZM2G141799 or GRMZM2G141256 or ts2 or GRMZM2G141256 | -
aminoacetone oxygen oxidoreductase(deaminating) (fwd) | Amino-Acetone + H2O + Oxygen => Ammonia + Hydrogen Peroxide + Methyl-Glyoxal | cytosol | - | GRMZM2G147884 or GRMZM2G359298 or GRMZM2G042660 or GRMZM2G145204 or GRMZM2G009114 or GRMZM2G173729 or AC186500.3_FGP001 or GRMZM2G139028 or AC197757.3_FGP003 or GRMZM2G430115 or GRMZM2G473915 | -
aminoacetone oxygen oxidoreductase(deaminating) (rev) | Ammonia + Hydrogen Peroxide + Methyl-Glyoxal => Amino-Acetone + H2O + Oxygen | cytosol | - | GRMZM2G147884 or GRMZM2G359298 or GRMZM2G042660 or GRMZM2G145204 or GRMZM2G009114 or GRMZM2G173729 or AC186500.3_FGP001 or GRMZM2G139028 or AC197757.3_FGP003 or GRMZM2G430115 or GRMZM2G473915 | -
aminoacetone oxygen oxidoreductase(deaminating) (fwd) | Amino-Acetone + H2O + Oxygen => Methyl-Glyoxal + Hydrogen Peroxide + Ammonia | mitochondrion | - | GRMZM2G147884 or GRMZM2G359298 or GRMZM2G042660 or GRMZM2G145204 or GRMZM2G009114 or GRMZM2G173729 or AC186500.3_FGP001 or GRMZM2G139028 or AC197757.3_FGP003 or GRMZM2G430115 or GRMZM2G473915 | -
aminoacetone oxygen oxidoreductase(deaminating) (rev) | Methyl-Glyoxal + Hydrogen Peroxide + Ammonia => Amino-Acetone + H2O + Oxygen | mitochondrion | - | GRMZM2G147884 or GRMZM2G359298 or GRMZM2G042660 or GRMZM2G145204 or GRMZM2G009114 or GRMZM2G173729 or AC186500.3_FGP001 or GRMZM2G139028 or AC197757.3_FGP003 or GRMZM2G430115 or GRMZM2G473915 | -
aminoacetone oxygen oxidoreductase(deaminating) (fwd) | Amino-Acetone + H2O + Oxygen => Hydrogen Peroxide + Ammonia + Methyl-Glyoxal | compartment p | - | GRMZM2G147884 or GRMZM2G359298 or GRMZM2G042660 or GRMZM2G145204 or GRMZM2G009114 or GRMZM2G173729 or AC186500.3_FGP001 or GRMZM2G139028 or AC197757.3_FGP003 or GRMZM2G430115 or GRMZM2G473915 | -
aminoacetone oxygen oxidoreductase(deaminating) (rev) | Hydrogen Peroxide + Ammonia + Methyl-Glyoxal => Amino-Acetone + H2O + Oxygen | compartment p | - | GRMZM2G147884 or GRMZM2G359298 or GRMZM2G042660 or GRMZM2G145204 or GRMZM2G009114 or GRMZM2G173729 or AC186500.3_FGP001 or GRMZM2G139028 or AC197757.3_FGP003 or GRMZM2G430115 or GRMZM2G473915 | -
aminoacetone oxygen oxidoreductase(deaminating) (fwd) | Amino-Acetone + Oxygen + H2O => Methyl-Glyoxal + Hydrogen Peroxide + Ammonia | compartment x | - | GRMZM2G147884 or GRMZM2G359298 or GRMZM2G042660 or GRMZM2G145204 or GRMZM2G009114 or GRMZM2G173729 or AC186500.3_FGP001 or GRMZM2G139028 or AC197757.3_FGP003 or GRMZM2G430115 or GRMZM2G473915 | -
aminoacetone oxygen oxidoreductase(deaminating) (rev) | Methyl-Glyoxal + Hydrogen Peroxide + Ammonia => Amino-Acetone + Oxygen + H2O | compartment x | - | GRMZM2G147884 or GRMZM2G359298 or GRMZM2G042660 or GRMZM2G145204 or GRMZM2G009114 or GRMZM2G173729 or AC186500.3_FGP001 or GRMZM2G139028 or AC197757.3_FGP003 or GRMZM2G430115 or GRMZM2G473915 | -
aminoacetone oxygen oxidoreductase(deaminating) (fwd) | Amino-Acetone + H2O + Oxygen => Ammonia + Hydrogen Peroxide + Methyl-Glyoxal | d | - | GRMZM2G147884 or GRMZM2G359298 or GRMZM2G042660 or GRMZM2G145204 or GRMZM2G009114 or GRMZM2G173729 or AC186500.3_FGP001 or GRMZM2G139028 or AC197757.3_FGP003 or GRMZM2G430115 or GRMZM2G473915 | -
aminoacetone oxygen oxidoreductase(deaminating) (rev) | Ammonia + Hydrogen Peroxide + Methyl-Glyoxal => Amino-Acetone + H2O + Oxygen | d | - | GRMZM2G147884 or GRMZM2G359298 or GRMZM2G042660 or GRMZM2G145204 or GRMZM2G009114 or GRMZM2G173729 or AC186500.3_FGP001 or GRMZM2G139028 or AC197757.3_FGP003 or GRMZM2G430115 or GRMZM2G473915 | -
aminoacetone oxygen oxidoreductase(deaminating) (fwd) | Amino-Acetone + H2O + Oxygen => Methyl-Glyoxal + Hydrogen Peroxide + Ammonia | nucleus | - | GRMZM2G147884 or GRMZM2G359298 or GRMZM2G042660 or GRMZM2G145204 or GRMZM2G009114 or GRMZM2G173729 or AC186500.3_FGP001 or GRMZM2G139028 or AC197757.3_FGP003 or GRMZM2G430115 or GRMZM2G473915 | -
aminoacetone oxygen oxidoreductase(deaminating) (rev) | Methyl-Glyoxal + Hydrogen Peroxide + Ammonia => Amino-Acetone + H2O + Oxygen | nucleus | - | GRMZM2G147884 or GRMZM2G359298 or GRMZM2G042660 or GRMZM2G145204 or GRMZM2G009114 or GRMZM2G173729 or AC186500.3_FGP001 or GRMZM2G139028 or AC197757.3_FGP003 or GRMZM2G430115 or GRMZM2G473915 | -
aminoacetone oxygen oxidoreductase(deaminating) (fwd) | Amino-Acetone + H2O + Oxygen => Hydrogen Peroxide + Ammonia + Methyl-Glyoxal | q | - | GRMZM2G147884 or GRMZM2G359298 or GRMZM2G042660 or GRMZM2G145204 or GRMZM2G009114 or GRMZM2G173729 or AC186500.3_FGP001 or GRMZM2G139028 or AC197757.3_FGP003 or GRMZM2G430115 or GRMZM2G473915 | -
aminoacetone oxygen oxidoreductase(deaminating) (rev) | Hydrogen Peroxide + Ammonia + Methyl-Glyoxal => Amino-Acetone + H2O + Oxygen | q | - | GRMZM2G147884 or GRMZM2G359298 or GRMZM2G042660 or GRMZM2G145204 or GRMZM2G009114 or GRMZM2G173729 or AC186500.3_FGP001 or GRMZM2G139028 or AC197757.3_FGP003 or GRMZM2G430115 or GRMZM2G473915 | -